Lactobacillus johnsonii strain An197 (Tjmoutinho/Lactobacillus): Peptidoglycan biosynthesis
Organism: Lactobacillus johnsonii
7 reactions and 4 genes.
The model file names no subsystems; reactions are grouped by the subsystem or pathway that their identifiers have in BiGG, VMH, KEGG or MetaCyc, so a group may be only a fragment of its pathway.

reaction | equation | compartment | EC | gene rule | PMID
rxn02009_c: UDP-N-acetylmuramoyl-L-alanyl-D-glutamate:L-lysine gamma-ligase (ADP-forming) | ATP + L-Lysine + UDP-N-acetylmuramoyl-L-alanyl-D-glutamate <-> ADP + Phosphate + H+ + UDP-N-acetylmuramoyl-L-alanyl-D-glutamyl-L-lysine | cytosol | 6.3.2.7 | 33959_._305_._peg_._145 | -
rxn03901_c: Undecaprenyl-diphosphate phosphohydrolase | H2O + Bactoprenyl diphosphate -> Phosphate + 2 H+ + Undecaprenylphosphate | cytosol | 3.6.1.27 | - | -
rxn03903_c: UDPMurAc(oyl-L-Ala-D-gamma-Glu-L-Lys-D-Ala-D-Ala):undecaprenyl-phosphate phospho-N-acetylmuramoyl-pentapeptide-transferase | Undecaprenylphosphate + UDPMurAc(oyl-L-Ala-D-gamma-Glu-L-Lys-D-Ala-D-Ala) <-> UMP + MurAc(oyl-L-Ala-D-gamma-Glu-L-Lys-D-Ala-D-Ala)-diphospho- undecaprenol | cytosol | 2.7.8.13 | 33959_._305_._peg_._325 | -
rxn03904_c: UDP-N-acetylmuramoyl-L-alanyl-gamma-D-glutamyl-meso-2,6-diaminopimeloyl-D-alanyl-D-alanine:undecaprenyl-phosphate phospho-N-acetylmuramoyl-pentapeptide-transferase | Undecaprenylphosphate + UDP-N-acetylmuramoyl-L-alanyl-D-glutamyl-6-carboxy-L-lysyl-D-alanyl- D-alanine <-> UMP + Undecaprenyl-diphospho-N-acetylmuramoyl-L-alanyl-D-glutamyl-meso-2-6-diaminopimeloyl-D-alanyl-D-alanine | cytosol | 2.7.8.13 | 33959_._305_._peg_._325 | -
rxn03408_c: UDP-N-acetyl-D-glucosamine:undecaprenyl-diphospho-N-acetylmuramoyl-L-alanyl-gamma-D-glutamyl-meso-2,6-diaminopimeloyl-D-alanyl-D-alanine 4-beta-N-acetylglucosaminlytransferase | UDP-N-acetylglucosamine + Undecaprenyl-diphospho-N-acetylmuramoyl-L-alanyl-D-glutamyl-meso-2-6-diaminopimeloyl-D-alanyl-D-alanine <-> UDP + Undecaprenyl-diphospho-N-acetylmuramoyl--N-acetylglucosamine-L-ala-D-glu-meso-2-6-diaminopimeloyl-D-ala-D-ala | cytosol | 2.4.1.227 | 33959_._305_._peg_._327 | -
rxn03933_c: UDP-N-acetyl-D-glucosamine:N-acetyl-alpha-D-muramyl(oyl-L-Ala-gamma-D-Glu-L-Lys-D-Ala-D-Ala)-diphosphoundecaprenol 4-beta-N-acetylglucosaminlytransferase | UDP-N-acetylglucosamine + MurAc(oyl-L-Ala-D-gamma-Glu-L-Lys-D-Ala-D-Ala)-diphospho- undecaprenol <-> UDP + Undecaprenyl-diphospho-N-acetylmuramoyl-(N-acetylglucosamine)-L-alanyl-gamma-D-glutamyl-L-lysyl-D-alanyl-D-alanine | cytosol | 2.4.1.227 | 33959_._305_._peg_._327 | -
rxn03407_c: Undecaprenyl-diphospho-N-acetylmuramoyl-(N-acetylglucosamine)-L-alanyl-gamma-D-glutamyl-L-lysyl-D-alanyl-D-alanine:ammonia ligase (ADP-forming) | ATP + NH3 + Undecaprenyl-diphospho-N-acetylmuramoyl-(N-acetylglucosamine)-L-alanyl-gamma-D-glutamyl-L-lysyl-D-alanyl-D-alanine -> ADP + Phosphate + H+ + Undecaprenyl-diphospho-N-acetylmuramoyl-(N-acetylglucosamine)-L-alanyl-D-isoglutaminyl-L-lysyl-D-alanyl-D-alanine | cytosol | 6.3.5.- | 33959_._305_._peg_._151 | -

Genes: 33959_._305_._peg_._327, 33959_._305_._peg_._325, 33959_._305_._peg_._145, 33959_._305_._peg_._151